29394.120 (emmamglass/ProbioticsAndWomensHealth): Vitamin B6 metabolism
Organism: Dolosigranulum pigrum
5 reactions and 2 genes.
The model file names no subsystems; reactions are grouped by the subsystem or pathway that their identifiers have in BiGG, VMH, KEGG or MetaCyc, so a group may be only a fragment of its pathway.
Gene identifiers with a prefix, such as dpm:FNV33_07595, appear to be sequence matches in KEGG and can belong to other species.

1. Rxnbwi-11.D (rxn38691_c), EC 2.7.1.35
   Pyridoxal + ATP <=> Pyridoxal phosphate + ADP + H+  (cytosol)
   Genes: dpm:FNV33_07595

2. 2.7.1.35 (Plastidal) (rxn38692_c), EC 2.7.1.-
   Pyridoxol + ATP <=> Pyridoxine phosphate + ADP + H+  (cytosol)
   Genes: dpm:FNV33_07595

3. 2.7.1.35 (Plastidal) (rxn38694_c)
   PM + ATP <=> Pyridoxamine phosphate + ADP + H+  (cytosol)
   Genes: dpm:FNV33_07595

4. NAD-dependent threonine 4-phosphate dehydrogenase (rxn03951_c), EC 1.1.1.262
   4-(Phosphonooxy)-threonine + NAD <=> 2-Amino-3-oxo-4-phosphonooxybutyrate + NADH + H+  (cytosol)
   Genes: rhj:HZY79_12550

5. rxn05116 (rxn05116_c)
   H+ + 2-Amino-3-oxo-4-phosphonooxybutyrate => 3-Amino-2-oxopropyl phosphate + CO2  (cytosol)
   Genes: rhj:HZY79_12550